One subsystem of Path2Models BMID000000141230, a genome-scale metabolic model of Spirosoma linguale (strain ATCC 33905 / DSM 74 / LMG 10896): 15 reactions and 16 genes.
The model assigns no subsystems; reactions are grouped by the KEGG pathway of their KEGG reaction, so a group may be only a fragment of its pathway. Arrows are two-way because the pipeline did not curate directions.

reaction | equation | compartment | EC | gene rule | PMID
Biotinyl-5'-AMP:apo-[carboxylase] ligase (AMP-forming) | H(+) + AMP + Holo-[carboxylase] ⇌ biotinyl-5'-AMP + Apo-[carboxylase] | intracellular | 6.3.4.10, 6.3.4.11, 6.3.4.15, 6.3.4.9 | Slin_3003 | -
biotin:CoA ligase (AMP-forming) | H(+) + ATP + biotin ⇌ diphosphate(3-) + biotinyl-5'-AMP | intracellular | 6.2.1.11, 6.3.4.10, 6.3.4.11, 6.3.4.15, 6.3.4.9 | Slin_3003 | -
6-Carboxyhyxanoate:CoA ligase (AMP-forming) | diphosphate(3-) + AMP + pimeloyl-CoA(5-) ⇌ CoA + pimelate(2-) + ATP | intracellular | 6.2.1.14 | MetaCyc_GHKB_5607_MONOMER | -
dethiobiotin:sulfur sulfurtransferase | 2 H(+) + dethiobiotin(1-) + 2 S-adenosyl-L-methionine + 2 e(-) + a sulfur acceptor ⇌ biotin + 2 5'-deoxyadenosine + 2 L-methionine zwitterion | intracellular | 2.8.1.6 | Slin_2405 | -
7,8-Diaminononanoate:carbon-dioxide cyclo-ligase | 3 H(+) + dethiobiotin(1-) + ADP + phosphate ⇌ 7,8-diaminononanoate cation + CO(2) + ATP | intracellular | 6.3.3.3 | Slin_5562 or MetaCyc_GHKB_5608_MONOMER | -
glutaryl-[acp]-methyl-ester:malonyl-[acyl-carrier protein] C-acyltransferase (decarboxylating) | CO(2) + holo-[acyl-carrier protein] + 3-Ketopimeloyl-[acp] methyl ester ⇌ carboxyacetyl-[acyl-carrier protein] + Glutaryl-[acp] methyl ester | intracellular | 2.3.1.179, 2.3.1.41 | Slin_5149 | -
glutaryl-[acp]-methyl-ester:NADP+ oxidoreductase | H(+) + NADPH + Enoylglutaryl-[acp] methyl ester ⇌ NADP(+) + Glutaryl-[acp] methyl ester | intracellular | 1.3.1.10 | Slin_5892 | -
3-hydroxyglutaryl-[acp]-methyl-ester:NADP+ oxidoreductase | H(+) + NADPH + 3-Ketoglutaryl-[acp] methyl ester ⇌ NADP(+) + 3-Hydroxyglutaryl-[acp] methyl ester | intracellular | 1.1.1.100 | Slin_0310 or Slin_0401 or Slin_0608 or Slin_1373 or Slin_3739 or Slin_5846 | -
3-hydroxyglutaryl-[acp]-methyl-ester hydro-lyase | H2O + Enoylglutaryl-[acp] methyl ester ⇌ 3-Hydroxyglutaryl-[acp] methyl ester | intracellular | 4.2.1.59 | Slin_3189 | -
3-hydroxypimeloyl-[acp]-methyl-ester:NADP+ oxidoreductase | H(+) + NADPH + 3-Ketopimeloyl-[acp] methyl ester ⇌ NADP(+) + 3-Hydroxypimeloyl-[acp] methyl ester | intracellular | 1.1.1.100 | Slin_0310 or Slin_0401 or Slin_0608 or Slin_1373 or Slin_3739 or Slin_5846 | -
3-hydroxypimeloyl-[acp]-methyl-ester hydro-lyase | H2O + Enoylpimeloyl-[acp] methyl ester ⇌ 3-Hydroxypimeloyl-[acp] methyl ester | intracellular | 4.2.1.59 | Slin_3189 | -
pimelyl-[acyl-carrier protein]-methyl-ester:NADP+ oxidoreductase | H(+) + NADPH + Enoylpimeloyl-[acp] methyl ester ⇌ Pimelyl-[acyl-carrier protein] methyl ester + NADP(+) | intracellular | 1.3.1.10 | Slin_5892 | -
malonyl-[acyl-carrier protein]-methyl-ester:malonyl-[acyl-carrier protein] C-acyltransferase | CO(2) + holo-[acyl-carrier protein] + 3-Ketoglutaryl-[acp] methyl ester ⇌ carboxyacetyl-[acyl-carrier protein] + Malonyl-[acp] methyl ester | intracellular | 2.3.1.179, 2.3.1.41 | Slin_5149 | -
6-Carboxyhexanoyl-CoA:L-alanine C-carboxyhexanoyltransferase (decarboxylating) | H(+) + L-alanine zwitterion + pimeloyl-CoA(5-) ⇌ 8-amino-7-oxononanoic acid zwitterion + CoA + CO(2) | intracellular | 2.3.1.47 | MetaCyc_GHKB_5607_MONOMER | -
S-Adenosyl-L-methionine:8-amino-7-oxononanoate aminotransferase | 8-amino-7-oxononanoic acid zwitterion + S-adenosyl-L-methionine ⇌ 7,8-diaminononanoate cation + S-adenosyl-4-methylthio-2-oxobutanoate | intracellular | 2.6.1.62 | Slin_5888 or MetaCyc_GHKB_5939_MONOMER | -

Genes: Slin_3003, Slin_2405, Slin_5562, MetaCyc_GHKB_5608_MONOMER, Slin_5888, MetaCyc_GHKB_5939_MONOMER, Slin_0310, Slin_0401, Slin_0608, Slin_1373, Slin_3739, Slin_5846, Slin_3189, Slin_5892, Slin_5149, MetaCyc_GHKB_5607_MONOMER

Subsystem: Biotin metabolism